EMBL GEMs Pseudobutyrivibrio ruminis HUN009, a genome-scale metabolic model of Pseudobutyrivibrio ruminis HUN009: subsystems with one or two reactions
The model file names no subsystems; reactions are grouped by the subsystem or pathway that their identifiers have in BiGG, VMH, KEGG or MetaCyc, so a group may be only a fragment of its pathway.

Benzoate degradation
1. 3-oxoadipyl-CoA thiolase (3OXCOAT), EC 2.3.1.174
   CoA + 3-Oxoadipyl-CoA => Acetyl-CoA + Succinyl-CoA  (cytosol)
   Genes: WP_033151605.1

Tyrosine metabolism
1. 4 carboxy 2 hydroxymuconate 6 semialdehyde dehydrogenase (4C2HM6SADH), EC 1.2.1.60
   H2O + NAD+ + 2-Hydroxy-5-carboxymethylmuconate-Semialdehyde => 2 H+ + NADH + 5-Carboxymethyl-2-hydroxymuconate  (cytosol)
2. 5 carboxy 2 oxohept 3 enedioate decarboxylation (5C2O3EDDC)
   H+ + 5-Carboxy-2-oxohept-3-enedioate => CO2 + 2-Hydroxyhepta-2-4-dienedioate  (cytosol)

Carbohydrate Metabolism
1. Acetolactate decarboxylase (ACLDC), EC 4.1.1.5
   (S)-2-Acetolactate + H+ => CO2 + R Acetoin  (cytosol)

Pyruvate Met
1. Acylphosphatase (2) (ACYP_2), EC 3.6.1.7
   Acetyl phosphate + H2O => Acetate + H+ + Phosphate  (cytosol)
   Genes: WP_033154813.1

Nucleotides
1. Adenylate kinase (d form) (ADKd)
   DAMP + DATP <=> 2 DADP  (cytosol)
   Genes: WP_033153087.1

Thiamine metabolism
1. 4 amino 5 hydroxymethyl 2 methylpyrimidine synthetase (AHMMPS)
   5-amino-1-(5-phospho-D-ribosyl)imidazole + 2 H+ => 4-Amino-5-hydroxymethyl-2-methylpyrimidine + Glycolaldehyde + Phosphate  (cytosol)
   Genes: WP_033154472.1

IMP Biosynthesis
1. Phosphoribosylaminoimidazole carboxylase (AIRCr), EC 4.1.1.21
   5-amino-1-(5-phospho-D-ribosyl)imidazole + CO2 <=> 5-amino-1-(5-phospho-D-ribosyl)imidazole-4-carboxylate + H+  (cytosol)
   Genes: WP_033151518.1

Stickland Reaction
1. D-alanine transaminase (ALATA_D), EC 2.6.1.21
   2-Oxoglutarate + D-Alanine <=> D-Glutamate + Pyruvate  (cytosol)

Glycerolipid metabolism
1. Alcohol dehydrogenase  glycerol  NADP (ALCD19y), EC 1.1.1.72
   D-Glyceraldehyde + H+ + NADPH => Glycerol + NADP+  (cytosol)
   Genes: WP_033151511.1

Phenylalanine, tyrosine and tryptophan biosynthesis
1. Anthranilate synthase 2 (ANS2), EC 4.1.3.27
   Chorismate + Ammonium => Anthranilate + H+ + H2O + Pyruvate  (cytosol)
   Genes: WP_033153919.1 and WP_033153920.1

Starch and sucrose metabolism
1. Beta-glucosidase (BGLA), EC 3.2.1.74
   H2O + Cellobiose => 2 D-Glucose  (cytosol)
   Genes: WP_033151542.1 or WP_033151660.1
2. Alpha glucosidase (MALT), EC 3.2.1.20
   H2O + Maltose => 2 D-Glucose  (cytosol)
   Genes: WP_033151789.1 or WP_033152551.1

Nitrogen metabolism
1. Carbamate kinase (CBMKr), EC 2.7.2.2
   ATP + CO2 + Ammonium <=> ADP + Carbamoyl phosphate + 2 H+  (cytosol)
   Genes: WP_033153254.1
2. Nitrate reductase (Ubiquinol-8) (NO3R1bpp)
   Ubiquinol-8 [cytosol] + Nitrate [periplasm] => Ubiquinone-8 [cytosol] + H2O [periplasm] + Nitrite [periplasm]

Cellulose Metabolism
1. Cellobiose phosphorylase (CEPA), EC 2.4.1.20
   Phosphate + Cellobiose <=> D-Glucose 1-phosphate + D-Glucose  (cytosol)
   Genes: WP_033152854.1

Polyprenyl Metabolism
1. Decaprenyl synthase (DPPS), EC 2.5.1.91
   Farnesyl diphosphate + 7 Isopentenyl diphosphate => 7 Diphosphate + All trans Decaprenyl diphosphate  (cytosol)
2. Undecaprenyl-diphosphate synthase (UDPDPS)
   Isopentenyl diphosphate + All trans Decaprenyl diphosphate => Diphosphate + Undecaprenyl diphosphate  (cytosol)
   Genes: WP_033154006.1

Glutamate metabolism
1. Glutamine synthetase (GLNS), EC 6.3.1.2
   ATP + L-Glutamate + Ammonium => ADP + L-Glutamine + H+ + Phosphate  (cytosol)
   Genes: WP_033153136.1 or WP_033154432.1
2. Glutamate dehydrogenase (NADP) (GLUDy), EC 1.4.1.4
   L-Glutamate + H2O + NADP+ <=> 2-Oxoglutarate + H+ + NADPH + Ammonium  (cytosol)
   Genes: WP_033153901.1

Glucan Metabolism
1. Glucan hydrolysis by beta-1,4- and beta-1,3 glucosidase (GLS)
   3 H2O + Beta-1,3/1,4-glucan (Barley, n=4, Glc beta1->3,4 Glc) => 4 D-Glucose  (cytosol)
   Genes: WP_033151542.1 or WP_033151660.1
2. Glucan hydrolysis by beta-1,4- and beta-1,3 glucosidase (GLS2)
   5 H2O + Beta-1,3/1,4-glucan (Barley, n=6, Glc beta1->3,4 Glc) => 6 D-Glucose  (cytosol)
   Genes: WP_033151542.1 or WP_033151660.1

Glutathione metabolism
1. Glutathione peridoxase (GTHPi), EC 1.11.1.9
   2 Reduced glutathione + Hydrogen peroxide => Oxidized glutathione + 2 H2O  (cytosol)
   Genes: WP_033153839.1

Nitrite metabolism
1. Hydroxylamine reductase (HAMR), EC 1.7.99.1
   2 H+ + NADH + Hydroxylamine => H2O + NAD+ + Ammonium  (cytosol)
   Genes: WP_033151744.1

Citrate cycle (TCA cycle)
1. Isocitrate dehydrogenase (NAD) (ICDHx), EC 1.1.1.41
   Isocitrate + NAD+ <=> 2-Oxoglutarate + CO2 + NADH  (cytosol)

Murein Recycling
1. L-alanyl-gamma-L-glutamate peptidase (LALGP), EC 3.4.13.18
   L-alanine-L-glutamate + H2O => L-Alanine + L-Glutamate  (cytosol)
   Genes: WP_033152654.1

Oxidative Phosphorylation
1. D-lactate dehydrogenase (LDH_D2)
   D-Lactate + Ubiquinone-8 => Pyruvate + Ubiquinol-8  (cytosol)
2. Thioredoxin reductase (NADPH) (TRDR), EC 1.8.1.9
   H+ + NADPH + Oxidized thioredoxin => NADP+ + Reduced thioredoxin  (cytosol)
   Genes: WP_033153143.1 or WP_033153752.1

Laminarine Metabolism
1. Laminaribiase (LMN2)
   H2O + Laminaribiose => 2 D-Glucose  (cytosol)
   Genes: WP_033151542.1 or WP_033151660.1

Nicotinate and nicotinamide metabolism
1. NAPRTase (NAPRT), EC 2.4.2.11
   H+ + Nicotinate + 5-Phospho-alpha-D-ribose 1-diphosphate => Nicotinate D-ribonucleotide + Diphosphate  (cytosol)
   Genes: WP_033154688.1

Biomass and maintenance functions
1. Nucleoside-triphosphatase (ATP) (NTP1), EC 3.6.4.9
   ATP + H2O => ADP + H+ + Phosphate  (cytosol)
   Genes: WP_033153828.1 or WP_033153949.1 or WP_099047360.1
2. ATP maintenance requirement (ATPM), EC 3.6.1.15, 3.6.1.3, 3.6.1.5
   ATP + H2O => ADP + H+ + Phosphate  (cytosol)
   Genes: none (spontaneous)

Nitrate Reduction Pathway
1. Nitrite Reductase (hydroxylamine forming) (NTRIR5)
   5 H+ + Nitrite + 2 Ferredoxin (reduced form 4:2) => H2O + 2 Ferredoxin (oxidized form 4:2) + Hydroxylamine  (cytosol)

Amino Acid Metabolism
1. Ornithine transacetylase (ORNTAC), EC 2.3.1.35
   N2-Acetyl-L-ornithine + L-Glutamate <=> N-Acetyl-L-glutamate + Ornithine  (cytosol)
   Genes: WP_033153931.1
2. Phosphoserine:homoserine phosphotransferase (STPT1)
   L-Homoserine + O-Phospho-L-serine => O-Phospho-L-homoserine + L-Serine  (cytosol)

Aromatic Acid Breakdown
1. Phenylacetic acid transport via outer membrane porin (PACt1)
   Phenylacetic acid [extracellular space] <=> Phenylacetic acid [periplasm]
   Genes: WP_033151726.1

Sulfur metabolism
1. PAPSSH, EC 3.6.2.2
   H2O + 3'-Phosphoadenylyl sulfate => 2 H+ + Adenosine 3',5'-bisphosphate + Sulfate  (cytosol)
2. Sulfite reductase (menaquinol) periplasmic (SULR2pp)
   3 Menaquinol 8 [cytosol] + 2 H+ [periplasm] + Sulfite [periplasm] => 3 Menaquinone 8 [cytosol] + 3 H2O [periplasm] + Hydrogen sulfide [periplasm]

Propanoate metabolism
1. Propionyl-CoA carboxylase (PPCOAC), EC 6.4.1.3
   ATP + Bicarbonate + Propanoyl-CoA => ADP + H+ + (S)-Methylmalonyl-CoA + Phosphate  (cytosol)
   Genes: WP_033154169.1

Respiration
1. Polyphosphate kinase (PPK2r)
   ATP + Diphosphate => ADP + Inorganic triphosphate  (cytosol)
   Genes: WP_033154015.1

Nucleotides and nucleic acids
1. Phosphoribosylaminoimidazole synthetase (PRAIS_1), EC 6.3.3.1
   ATP + 2-(Formamido)-N1-(5-phospho-D-ribosyl)acetamidine => ADP + 5-amino-1-(5-phospho-D-ribosyl)imidazole + H+ + Phosphate  (cytosol)
   Genes: WP_033151517.1

Vitamin B6 metabolism
1. Pyridoxine oxidase (PYDXNO), EC 1.4.3.5
   O2 + Pyridoxine => Hydrogen peroxide + Pyridoxal  (cytosol)
   Genes: WP_033153037.1

Raffinose Metabolism
1. Raffinose hydrolyzing enzyme (RAFH), EC 3.2.1.26
   H2O + Raffinose => D-Fructose + Melibiose  (cytosol)
   Genes: WP_033151546.1 or WP_033151554.1 or WP_033154105.1 or WP_033154363.1

Alternate Carbon source
1. Raffinose hydrolase (RAFHpp), EC 3.2.1.26
   H2O + Raffinose => D-Fructose + Melibiose  (periplasm)
   Genes: WP_033154105.1 or WP_033154363.1

Pentose and glucuronate interconversions
1. Ribitol transport in via proton symporter (Rbtt2)
   H+ [extracellular space] + Ribitol [extracellular space] => H+ [cytosol] + Ribitol [cytosol]
2. Ribitol dehydrogenase (RBTDG), EC 1.1.1.56
   NAD+ + Ribitol <=> H+ + NADH + D-Ribulose  (cytosol)
   Genes: WP_033154279.1

Secondary transporters
1. D sorbitol transport in via proton symport (SBTt2)
   H+ [extracellular space] + D-Sorbitol [extracellular space] => H+ [cytosol] + D-Sorbitol [cytosol]
   Genes: WP_052169704.1

Glycogen and sucrose metabolism
1. Sucrose phosphate synthase (SPS), EC 2.4.1.14
   D-Fructose 6-phosphate + UDPglucose => H+ + Sucrose 6-phosphate + UDP  (cytosol)

Alanine, aspartate and glutamate metabolism
1. Serine-pyruvate aminotransferase (SPTc), EC 2.6.1.51
   Pyruvate + L-Serine <=> L-Alanine + Hydroxypyruvate  (cytosol)

Oxidoreduction of electron transfer metabolites
1. Succinyl-coA reductase (NADPH) (SSCOARy), EC 1.2.1.76
   H+ + NADPH + Succinyl-CoA <=> CoA + NADP+ + Succinic semialdehyde  (cytosol)

SUCC transport
1. Succinate transport via ABC system (SUCCabc)
   ATP [cytosol] + H2O [cytosol] + Succinate [extracellular space] => ADP [cytosol] + H+ [cytosol] + Phosphate [cytosol] + Succinate [cytosol]
   Genes: WP_081828696.1

ATP-driven transport
1. L-threonine transport via ABC system (THRabc)
   ATP [cytosol] + H2O [cytosol] + L-Threonine [extracellular space] => ADP [cytosol] + H+ [cytosol] + Phosphate [cytosol] + L-Threonine [cytosol]
   Genes: WP_033152988.1 and WP_033152990.1 and WP_033152992.1 and WP_033152994.1 and WP_099047344.1

Nucleotide interconversion
1. TMDSf, EC 2.1.1.45
   DUMP + Reduced FMN + 5,10-Methylenetetrahydrofolate => DTMP + FMN + 5,6,7,8-Tetrahydrofolate  (cytosol)

Tryptophan metabolism
1. Tryptophan transaminase (TRPTA), EC 2.6.1.27
   2-Oxoglutarate + L-Tryptophan <=> L-Glutamate + Indolepyruvate  (cytosol)
   Genes: WP_033154495.1 or WP_081828686.1

Aminosugar metabolism
1. UDP-N-acetyl-D-glucosamine 2-epimerase (Hydrolysis) (UAG2EMA), EC 5.1.3.7
   H2O + UDP-N-acetyl-D-glucosamine => N-Acetyl-D-mannosamine + H+ + UDP  (cytosol)
   Genes: WP_033151925.1

Xylan Metabolism
1. Exo-xylosidase (XYLOS2)
   2 H2O + Xylotriose <=> 3 D-Xylose  (cytosol)
   Genes: WP_033151542.1 or WP_033151660.1
2. Exo-xylosidase (XYLOS3)
   H2O + Xylobiose <=> 2 D-Xylose  (cytosol)
   Genes: WP_033151542.1 or WP_033151660.1